One subsystem of AGORA2 Salmonella enterica subsp enterica serovar Typhi str BL196, a genome-scale metabolic model of Salmonella enterica subsp enterica serovar Typhi str BL196, version 2.01: 33 reactions and 64 genes.

1. S-(2-Hydroxyacyl)glutathione hydrolase
   Water + S-(2-Hydroxyacyl)glutathione <=> 2-Hydroxy carboxylate + Reduced glutathione  (cytosol)
   Genes: WP_000286121.1

2. Lactoylglutathione Lyase, EC 4.4.1.5
   Reduced glutathione + methylglyoxal => (R)-S-lactoylglutathionate(1-)  (cytosol)
   Genes: WP_001237787.1 or STBL196_RS0115695
   Rhea 19072; KEGG R02530; MetaNetX MNXR100355

3. Hydroxyacylglutathione Hydrolase, EC 3.1.2.6
   Water + (R)-S-lactoylglutathionate(1-) => Reduced glutathione + proton + D-lactate  (cytosol)
   Genes: (WP_001052766.1 or STBL196_RS0111860) or WP_000286121.1
   Rhea 25248; KEGG R01736; MetaNetX MNXR100353

4. D-Lactate dehydrogenase irreversible, EC 1.1.2.4, 1.1.2.5
   2 Ferricytochrome c + D-lactate => 2 Ferrocytochrome C + 2 proton + Pyruvate  (cytosol)
   Genes: STBL196_RS0118370 or WP_000095234.1 or STBL196_RS0112090
   MetaNetX MNXR68632

5. 2-aceto-2-hydroxybutanoate synthase, EC 2.2.1.6
   2-Oxobutanoate + proton + Pyruvate => (S)-2-Aceto-2-hydroxybutanoate + Carbon dioxide  (cytosol)
   Genes: WP_000168445.1
   MetaNetX MNXR76182

6. acetylenedicarboxylate carboxy-lyase (pyruvate-forming)
   Acetylenedicarboxylate + Water + proton <=> Carbon dioxide + Pyruvate  (cytosol)
   Genes: WP_001173241.1

7. D-Lactate Dehydrogenase, EC 1.1.1.28
   D-lactate + Nicotinamide adenine dinucleotide <=> proton + Nicotinamide adenine dinucleotide - reduced + Pyruvate  (cytosol)
   Genes: (STBL196_RS0112090 or STBL196_RS0118370 or WP_000095234.1) or (WP_000095234.1 or STBL196_RS0118370 or STBL196_RS0112090)
   Rhea 16372; KEGG R00704; MetaNetX MNXR101037

8. pyruvate formate lyase, EC 2.3.1.54
   Coenzyme A + Pyruvate => Acetyl-CoA + Formate  (cytosol)
   Genes: (STBL196_RS0113145 or STBL196_RS0103445 or STBL196_RS0102815) or (STBL196_RS0113125 or STBL196_RS0103450)
   MetaNetX MNXR4175

9. acetaldehyde dehydrogenase (acetylating), EC 1.2.1.10
   Acetaldehyde + Coenzyme A + Nicotinamide adenine dinucleotide <=> Acetyl-CoA + proton + Nicotinamide adenine dinucleotide - reduced  (cytosol)
   Genes: STBL196_RS0123465 or STBL196_RS0122535
   MetaNetX MNXR353

10. Acetyl-CoA:carbon-dioxide ligase (ADP-forming), EC 6.4.1.2
   Acetyl-CoA + Carboxybiotin-carboxyl-carrier protein => Holocarboxylase (biotin covalent bound to Lys residue of apoC) + Malonyl-CoA  (cytosol)
   Genes: STBL196_RS0109245 and STBL196_RS0119325
   MetaNetX MNXR48676

11. Pyruvate-flavodoxin oxidoreductase (EC 1.2.7.-), EC 1.2.7.1
   Acetyl-CoA + Carbon dioxide + Reduced ferredoxin <=> Coenzyme A + Oxidized ferredoxin + proton + Pyruvate  (cytosol)
   Genes: STBL196_RS0118350
   MetaNetX MNXR84837

12. pyruvate oxidase, EC 1.2.2.2
   Water + Pyruvate + Ubiquinone-8 => Acetate + Carbon dioxide + Ubiquinol-8  (cytosol)
   Genes: STBL196_RS0117635
   MetaNetX MNXR55841

13. acetate kinase, EC 2.7.2.1
   Acetate + ATP <=> Acetyl phosphate + ADP  (cytosol)
   Genes: (WP_000095689.1 or STBL196_RS0104655 or STBL196_RS0102810) or (STBL196_RS0102810 or WP_000120652.1 or WP_001001859.1)
   MetaNetX MNXR390

14. acylphosphatase (2), EC 3.6.1.7
   Acetyl phosphate + Water => Acetate + proton + hydrogenphosphate  (cytosol)
   Genes: STBL196_RS0120200
   MetaNetX MNXR461

15. Pyrophosphate:acetate phosphotransferase
   Acetate + Diphosphate => Acetyl phosphate + hydrogenphosphate  (cytosol)
   Genes: STBL196_RS0107405 or WP_000855341.1 or STBL196_RS0100455 or WP_000428744.1
   MetaNetX MNXR8294

16. phosphotransacetylase, EC 2.3.1.8
   Acetyl-CoA + hydrogenphosphate <=> Acetyl phosphate + Coenzyme A  (cytosol)
   Genes: WP_000086690.1 or STBL196_RS0104650 or WP_000582913.1
   MetaNetX MNXR4502

17. pyruvate decarboxylase, EC 4.1.1.1
   proton + Pyruvate => Acetaldehyde + Carbon dioxide  (cytosol)
   Genes: STBL196_RS0120105 or STBL196_RS0120105
   MetaNetX MNXR4550

18. pyruvate oxidase, EC 1.2.3.3
   proton + O2 + hydrogenphosphate + Pyruvate => Acetyl phosphate + Carbon dioxide + Hydrogen peroxide  (cytosol)
   Genes: WP_000815309.1
   MetaNetX MNXR4372

19. D-lactate dehydrogenase, EC 1.1.2.4
   D-lactate + Ubiquinone-8 => Pyruvate + Ubiquinol-8  (cytosol)
   Genes: STBL196_RS0118370 or WP_000095234.1 or STBL196_RS0112090
   MetaNetX MNXR69308

20. aldehyde dehydrogenase (aminoacetaldehyde, nad[c]), EC 1.2.1.3
   Aminoacetaldehyde + Water + Nicotinamide adenine dinucleotide <=> Glycine + 2 proton + Nicotinamide adenine dinucleotide - reduced  (cytosol)
   Genes: STBL196_RS0111505 or WP_001097666.1 or WP_000183998.1 or WP_001075647.1 or WP_000153505.1
   MetaNetX MNXR27865

21. (R)-Acetoin racemase
   (R)-Acetoin <=> (S)-Acetoin  (cytosol)
   Genes: STBL196_RS0115040 or WP_001088043.1 or STBL196_RS0110625 or WP_000816285.1

22. 2-Oxogluterate synthase, EC 1.2.4.2, 1.8.1.4, 2.3.1.61
   Carbon dioxide + Nicotinamide adenine dinucleotide - reduced + Succinyl-CoA => 2-Oxoglutarate + Coenzyme A + Nicotinamide adenine dinucleotide  (cytosol)
   Genes: STBL196_RS0109910 or STBL196_RS0109915 or WP_001682083.1
   MetaNetX MNXR595

23. alcohol dehydrogenase (glycerol), EC 1.1.1.1
   D-Glyceraldehyde + proton + Nicotinamide adenine dinucleotide - reduced <=> Glycerol + Nicotinamide adenine dinucleotide  (cytosol)
   Genes: STBL196_RS0123465 or WP_000787713.1 or WP_000864933.1 or STBL196_RS0103345
   MetaNetX MNXR68334

24. 2-Hydroxyethylenedicarboxylate hydro-lyase
   enol-Oxaloacetate <=> Acetylenedicarboxylate + Water  (cytosol)
   Genes: WP_001173241.1

25. Lactaldehyde Dehydrogenase, EC 1.2.1.22
   Water + (S)-lactaldehyde + Nicotinamide adenine dinucleotide => 2 proton + L-lactate + Nicotinamide adenine dinucleotide - reduced  (cytosol)
   Genes: STBL196_RS0119345 or STBL196_RS0110440
   Rhea 14280; KEGG R01446; MetaNetX MNXR101018

26. S lactate acetaldehyde lyase formate forming
   L-lactate => Acetaldehyde + Formate  (cytosol)
   Genes: STBL196_RS0103730

27. L-Lactate dehydrogenase, irreversible
   2 Ferricytochrome c + L-lactate => 2 Ferrocytochrome C + 2 proton + Pyruvate  (cytosol)
   Genes: STBL196_RS0102160

28. L-Lactate dehydrogenase (ubiquinone), EC 1.1.2.3
   L-lactate + Ubiquinone-8 => Pyruvate + Ubiquinol-8  (cytosol)
   Genes: STBL196_RS0102160
   MetaNetX MNXR55668

29. L-Lactate dehydrogenase (menaquinone), EC 1.1.2.3
   L-lactate + Menaquinone 8 => Menaquinol 8 + Pyruvate  (cytosol)
   Genes: STBL196_RS0102160
   MetaNetX MNXR69304

30. Lactaldehyde reductase (glycolaldehyde)
   glycolaldehyde + proton + Nicotinamide adenine dinucleotide - reduced <=> 1,2-Ethanediol + Nicotinamide adenine dinucleotide  (cytosol)
   Genes: WP_000013573.1 or WP_000009255.1 or STBL196_RS0102320
   MetaNetX MNXR14888

31. Malic Enzyme (NADP), EC 1.1.1.40
   L-malate + Nicotinamide adenine dinucleotide phosphate => Carbon dioxide + Nicotinamide adenine dinucleotide phosphate - reduced + Pyruvate  (cytosol)
   Genes: WP_000344299.1 or STBL196_RS0119735
   Rhea 18256; KEGG R00216; MetaNetX MNXR101443

32. Methylglyoxal Synthase, EC 4.2.3.3
   Dihydroxyacetone phosphate => methylglyoxal + hydrogenphosphate  (cytosol)
   Genes: STBL196_RS0112730 or WP_000424187.1
   Rhea 17940; KEGG R01016; MetaNetX MNXR101551

33. phosphoenolpyruvate carboxylase, EC 4.1.1.31
   Carbon dioxide + Water + Phosphoenolpyruvate => proton + Oxaloacetate + hydrogenphosphate  (cytosol)
   Genes: WP_001005543.1 or STBL196_RS0109395

Genes: WP_000286121.1, STBL196_RS0111505, WP_001097666.1, WP_000183998.1, WP_001075647.1, WP_000153505.1, STBL196_RS0123465, STBL196_RS0122535, STBL196_RS0109245, STBL196_RS0119325, WP_000168445.1, WP_000095689.1, STBL196_RS0104655, STBL196_RS0102810, WP_000120652.1, WP_001001859.1, WP_001173241.1, STBL196_RS0115040, WP_001088043.1, STBL196_RS0110625, WP_000816285.1, STBL196_RS0120200, STBL196_RS0109910, STBL196_RS0109915, WP_001682083.1, WP_000787713.1, WP_000864933.1, STBL196_RS0103345, STBL196_RS0118370, WP_000095234.1, STBL196_RS0112090, WP_001052766.1, STBL196_RS0111860, STBL196_RS0103730, STBL196_RS0119345, STBL196_RS0110440, WP_000013573.1, WP_000009255.1, STBL196_RS0102320, WP_001237787.1, STBL196_RS0115695, STBL196_RS0102160, WP_000344299.1, STBL196_RS0119735, STBL196_RS0112730, WP_000424187.1, STBL196_RS0113145, STBL196_RS0103445, STBL196_RS0102815, STBL196_RS0113125, STBL196_RS0103450, STBL196_RS0118350, STBL196_RS0117635, WP_001005543.1, STBL196_RS0109395, STBL196_RS0107405, WP_000855341.1, STBL196_RS0100455, WP_000428744.1, WP_000086690.1, STBL196_RS0104650, WP_000582913.1, STBL196_RS0120105, WP_000815309.1

Subsystem: Pyruvate metabolism